HOT1A3_ProkkaAnnotation_gapfill_model_SEED_model (wosnat/HOT1A3-model): Streptomycin biosynthesis
Organism: an organism or community that the file does not name
7 reactions and 9 genes.
The model file names no subsystems; reactions are grouped by the subsystem or pathway that their identifiers have in BiGG, VMH, KEGG or MetaCyc, so a group may be only a fragment of its pathway.

- ATP + D-Glucose <-> ADP + H+ + D-glucose-6-phosphate in the cytosol_0. ATP:D-glucose 6-phosphotransferase (EC 2.7.1.1, 2.7.1.2), encoded by ACZ81_RS11740.
- Glucose-1-phosphate + TTP -> PPi + dTDPglucose in the cytosol_0. dTTP:alpha-D-glucose-1-phosphate thymidylyltransferase (EC 2.7.7.24), encoded by ACZ81_RS17055.
- dTDPglucose -> H2O + dTDP-4-oxo-6-deoxy-D-glucose in the cytosol_0. dTDPglucose 4,6-hydro-lyase (EC 4.2.1.46), encoded by ACZ81_RS17040.
- dTDP-4-oxo-6-deoxy-D-glucose <-> dTDP-4-oxo-L-rhamnose in the cytosol_0. dTDP-4-dehydro-6-deoxy-D-glucose 3,5-epimerase (EC 5.1.3.13), encoded by ACZ81_RS17050.
- NADP + dTDP-rhamnose <-> NADPH + H+ + dTDP-4-oxo-L-rhamnose in the cytosol_0. dTDP-6-deoxy-L-mannose:NADP+ 4-oxidoreductase (EC 1.1.1.133), encoded by ACZ81_RS17045.
- H2O + Inositol 3-phosphate -> Phosphate + L-Inositol in the cytosol_0. 1D myo Inositol 3 phosphate phosphohydrolase (EC 3.1.3.25), encoded by ACZ81_RS13565.
- Glucose-1-phosphate <-> beta-D-Glucose 6-phosphate in the cytosol_0. alpha D glucose 1 6 phosphomutase (EC 5.4.2.2), encoded by ACZ81_RS17260 or ACZ81_RS09755 or ACZ81_RS07420.